Pathway: Citrate cycle (TCA cycle) - Calothrix sp. NIES-3974
KEGG pathway cals00020
Organism: Calothrix sp. NIES-3974 (Prokaryotes > Bacteria > Cyanobacteriota > Calothrix)
Derived from the reference map by orthology, which does not show that the pathway is active here.
Class: Metabolism > Carbohydrate metabolism

[Citrate cycle, first carbon oxidation, oxaloacetate => 2-oxoglutarate (module M00010, complete in this genome)]
Step 1: Oxaloacetate + Acetyl-CoA <=> Citrate. Citrate + CoA <=> Acetyl-CoA + H2O + Oxaloacetate (R00351, EC 2.3.3.1). Catalysed by citrate synthase: NIES3974_15390.
Step 2: Citrate <=> Isocitrate. Citrate <=> cis-Aconitate + H2O (R01325, EC 4.2.1.3). Catalysed by aconitate hydratase 2 / 2-methylisocitrate dehydratase: NIES3974_13290. Then: Isocitrate <=> cis-Aconitate + H2O (R01900, EC 4.2.1.3). Catalysed by aconitate hydratase 2 / 2-methylisocitrate dehydratase: NIES3974_13290. Alternatively: Citrate <=> Isocitrate (R01324, EC 4.2.1.3). Catalysed by aconitate hydratase 2 / 2-methylisocitrate dehydratase: NIES3974_13290.
Step 3: Isocitrate => 2-Oxoglutarate. Isocitrate + NADP+ <=> Oxalosuccinate + NADPH + H+ (R01899, EC 1.1.1.42). Catalysed by isocitrate dehydrogenase: NIES3974_13990. Then: Oxalosuccinate <=> 2-Oxoglutarate + CO2 (R00268, EC 1.1.1.42). Catalysed by isocitrate dehydrogenase: NIES3974_13990. Alternatively: Isocitrate + NADP+ <=> 2-Oxoglutarate + CO2 + NADPH + H+ (R00267, EC 1.1.1.42). Catalysed by isocitrate dehydrogenase: NIES3974_13990.

[Pyruvate oxidation, pyruvate => acetyl-CoA (module M00307, complete in this genome)]
Step 1: Pyruvate + Thiamin diphosphate => 2-(alpha-Hydroxyethyl)thiamine diphosphate. Pyruvate + Thiamin diphosphate <=> 2-(alpha-Hydroxyethyl)thiamine diphosphate + CO2 (R00014, EC 1.2.4.1). Catalysed by pyruvate dehydrogenase E1 component subunit alpha: NIES3974_23520; pyruvate dehydrogenase E1 component subunit beta: NIES3974_27140.
Step 2: 2-(alpha-Hydroxyethyl)thiamine diphosphate + Enzyme N6-(lipoyl)lysine <=> [Dihydrolipoyllysine-residue acetyltransferase] S-acetyldihydrolipoyllysine + Thiamin diphosphate (R03270, EC 1.2.4.1). Catalysed by pyruvate dehydrogenase E1 component subunit alpha: NIES3974_23520; pyruvate dehydrogenase E1 component subunit beta: NIES3974_27140.
Step 3: [Dihydrolipoyllysine-residue acetyltransferase] S-acetyldihydrolipoyllysine <=> Acetyl-CoA + Enzyme N6-(dihydrolipoyl)lysine. Acetyl-CoA + Enzyme N6-(dihydrolipoyl)lysine <=> CoA + [Dihydrolipoyllysine-residue acetyltransferase] S-acetyldihydrolipoyllysine (R02569, EC 2.3.1.12). Catalysed by pyruvate dehydrogenase E2 component (dihydrolipoyllysine-residue acetyltransferase): NIES3974_10040.
- Alternative to steps 1-3: Pyruvate => Acetyl-CoA. Pyruvate + CoA + NAD+ <=> Acetyl-CoA + CO2 + NADH + H+ (R00209, EC 1.2.1.104). Catalysed by pyruvate dehydrogenase E1 component subunit alpha: NIES3974_23520; pyruvate dehydrogenase E1 component subunit beta: NIES3974_27140; dihydrolipoyl dehydrogenase: NIES3974_47060; pyruvate dehydrogenase E2 component (dihydrolipoyllysine-residue acetyltransferase): NIES3974_10040. Alternatively: 2 Reduced ferredoxin + Acetyl-CoA + CO2 + 2 H+ <=> 2 Oxidized ferredoxin + Pyruvate + CoA (R01196, EC 1.2.7.1). Catalysed by pyruvate-ferredoxin/flavodoxin oxidoreductase: NIES3974_41690. Alternatively: Pyruvate + CoA + Oxidized flavodoxin <=> Acetyl-CoA + CO2 + Reduced flavodoxin (R10866, EC 1.2.8.1). Catalysed by pyruvate-ferredoxin/flavodoxin oxidoreductase: NIES3974_41690.
Step 4: Enzyme N6-(dihydrolipoyl)lysine <=> Enzyme N6-(lipoyl)lysine. Enzyme N6-(dihydrolipoyl)lysine + NAD+ <=> Enzyme N6-(lipoyl)lysine + NADH + H+ (R07618, EC 1.8.1.4). Catalysed by dihydrolipoyl dehydrogenase: NIES3974_47060.

[Citrate cycle (TCA cycle, Krebs cycle) (module M00009, partly present)]
Step 1: Acetyl-CoA + Oxaloacetate <=> Citrate. Reaction R00351 (NIES3974_15390), as in step 1 of module M00010.
Step 2: Citrate <=> Isocitrate. Reaction R01325 (NIES3974_13290), as in step 2 of module M00010. Then: Reaction R01900 (NIES3974_13290), as in step 2 of module M00010. Alternatively: Reaction R01324 (NIES3974_13290), as in step 2 of module M00010.
Step 3: Isocitrate => 2-Oxoglutarate. Reaction R01899 (NIES3974_13990), as in step 3 of module M00010. Then: Reaction R00268 (NIES3974_13990), as in step 3 of module M00010. Alternatively: Reaction R00267 (NIES3974_13990), as in step 3 of module M00010.
Step 4: 2-Oxoglutarate + Enzyme N6-(lipoyl)lysine => [Dihydrolipoyllysine-residue succinyltransferase] S-succinyldihydrolipoyllysine. Reaction R00621 then R03316 or R01700. No gene is listed for this step.
Step 5: [Dihydrolipoyllysine-residue succinyltransferase] S-succinyldihydrolipoyllysine <=> Succinyl-CoA + Enzyme N6-(dihydrolipoyl)lysine. Reaction R02570. No gene is listed for this step.
Step 6: Enzyme N6-(dihydrolipoyl)lysine <=> Enzyme N6-(lipoyl)lysine. Reaction R07618 (NIES3974_47060), as in step 4 of module M00307.
Step 7: Succinyl-CoA <=> Succinate. ATP + Succinate + CoA <=> ADP + Orthophosphate + Succinyl-CoA (R00405, EC 6.2.1.5). Catalysed by succinyl-CoA synthetase alpha subunit: NIES3974_21640; succinyl-CoA synthetase beta subunit: NIES3974_21630.
Step 8: Succinate <=> Fumarate. Quinone + Succinate <=> Hydroquinone + Fumarate (R02164, EC 1.3.5.1). Catalysed by succinate dehydrogenase flavoprotein subunit: NIES3974_01330; succinate dehydrogenase iron-sulfur subunit: NIES3974_11930; succinate dehydrogenase cytochrome b subunit: NIES3974_26310.
Step 9: Fumarate <=> (S)-Malate. Reaction R01082. No gene is listed for this step.
Step 10: (S)-Malate <=> Oxaloacetate. (S)-Malate + NAD+ <=> Oxaloacetate + NADH + H+ (R00342, EC 1.1.1.37). Catalysed by malate dehydrogenase: NIES3974_21280.

[Modules complete in this genome]
- Citrate cycle, first carbon oxidation, oxaloacetate => 2-oxoglutarate (M00010)
- Pyruvate oxidation, pyruvate => acetyl-CoA (M00307)
